Transport in Bacteroides xylanisolvens SD CC 1b
Subsystem of Bacteroides xylanisolvens SD CC 1b (cgj-tang/MAMBO_MCMC_run), a genome-scale metabolic model of Bacteroides xylanisolvens SD CC 1b. It holds 40 reactions and 38 genes.
The model file names no subsystems; reactions are grouped by the subsystem or pathway that their identifiers have in BiGG, VMH, KEGG or MetaCyc, so a group may be only a fragment of its pathway.

1. Adenosylcobalamin transport via ABC system (ADOCBLabc)
   Adenosylcobalamin [extracellular] + ATP [cytosol] + H2O [cytosol] -> Adenosylcobalamin [cytosol] + ADP [cytosol] + H+ [cytosol] + phosphate [cytosol]
   Genes: 0000000.0.peg.55 [g56] and 0000000.0.peg.56 [g57]

2. L-arabinose transport via proton symport (ARBt2r)
   L-arabinose [extracellular] + H+ [extracellular] <-> L-arabinose [cytosol] + H+ [cytosol]
   Genes: 0000000.0.peg.2060 [g121]

3. arsenobetaine transport in via ABC system (ARSENBabc)
   Arsenobetaine [extracellular] + ATP [cytosol] + H2O [cytosol] -> ADP [cytosol] + Arsenobetaine [cytosol] + H+ [cytosol] + phosphate [cytosol]
   Genes: 0000000.0.peg.302 [g126] and 0000000.0.peg.303 [g127] and 0000000.0.peg.304 [g128]

4. L-asparagine reversible transport via proton symport (ASNt2r)
   L-asparagine [extracellular] + H+ [extracellular] <-> L-asparagine [cytosol] + H+ [cytosol]

5. Cob(II)alamin transport via ABC system (CBL2abc)
   ATP [cytosol] + Cob(II)alamin [extracellular] + H2O [cytosol] -> ADP [cytosol] + Cob(II)alamin [cytosol] + H+ [cytosol] + phosphate [cytosol]
   Genes: 0000000.0.peg.55 [g56] and 0000000.0.peg.56 [g57]

6. cadmium transport out via ABC system (CD2abc1), EC 3.6.3.3, 3.6.3.46
   ATP [cytosol] + Cadmium [cytosol] + H2O [cytosol] -> ADP [cytosol] + Cadmium [extracellular] + H+ [cytosol] + phosphate [cytosol]
   Genes: 0000000.0.peg.1970 [g182] or 0000000.0.peg.4373 [g183]

7. cobalt transport in/out via permease (no H+) (COBALTt5)
   Co2+ [cytosol] <-> Co2+ [extracellular]
   Genes: 0000000.0.peg.3490 [g197]

8. chromate transport out via proton antiport (CRO4t3)
   chromate [cytosol] + H+ [extracellular] <-> chromate [extracellular] + H+ [cytosol]
   Genes: (0000000.0.peg.2945 [g198] and 0000000.0.peg.2946 [g199]) or (0000000.0.peg.3812 [g200] and 0000000.0.peg.3813 [g201])

9. Crotono-betaine ABC transport (CTBTabc)
   ATP [cytosol] + crotonobetaine [extracellular] + H2O [cytosol] -> ADP [cytosol] + crotonobetaine [cytosol] + H+ [cytosol] + phosphate [cytosol]
   Genes: 0000000.0.peg.302 [g126] and 0000000.0.peg.303 [g127] and 0000000.0.peg.304 [g128]

10. iron (II) transport via ABC system (FE2abc)
   ATP [cytosol] + Fe2+ [extracellular] + H2O [cytosol] -> ADP [cytosol] + Fe2+ [cytosol] + H+ [cytosol] + phosphate [cytosol]
   Genes: 0000000.0.peg.2127 [g291]

11. iron (III) transport via ABC system (FE3abc), EC 3.6.3.30
   ATP [cytosol] + Fe3+ [extracellular] + H2O [cytosol] -> ADP [cytosol] + Fe3+ [cytosol] + H+ [cytosol] + phosphate [cytosol]

12. iron (III) dicitrate transport via ABC system (FEDCabc)
   ATP [cytosol] + 2 Citrate [extracellular] + Fe3+ [extracellular] + H2O [cytosol] -> ADP [cytosol] + 2 Citrate [cytosol] + Fe3+ [cytosol] + H+ [cytosol] + phosphate [cytosol]
   Genes: 0000000.0.peg.2366 [g292]

13. Galactitol transport via PEP:Pyr PTS (GALTpts)
   galactitol [extracellular] + Phosphoenolpyruvate [cytosol] -> Galactitol 1-phosphate [cytosol] + pyruvate [cytosol]
   Genes: 0000000.0.peg.2384 [g326]

14. galacturonate transport in via proton symport (GALURt2r)
   D-Galacturonate [cytosol] + H+ [cytosol] <-> D-Galacturonate [extracellular] + H+ [extracellular]
   Genes: 0000000.0.peg.2381 [g327] and 0000000.0.peg.2382 [g328]

15. gbbtn[c] ABC transport (GBBTNabc)
   ATP [cytosol] + gamma-butyrobetaine [extracellular] + H2O [cytosol] -> ADP [cytosol] + gamma-butyrobetaine [cytosol] + H+ [cytosol] + phosphate [cytosol]
   Genes: 0000000.0.peg.302 [g126] and 0000000.0.peg.303 [g127] and 0000000.0.peg.304 [g128]

16. glucuronate transport in via proton symport (GLCURt2r)
   D-glucuronate [extracellular] + H+ [extracellular] <-> D-glucuronate [cytosol] + H+ [cytosol]
   Genes: 0000000.0.peg.2381 [g327] and 0000000.0.peg.2382 [g328]

17. Glycine betaine transport via ABC system (GLYBabc)
   ATP [cytosol] + glycine betaine [extracellular] + H2O [cytosol] -> ADP [cytosol] + glycine betaine [cytosol] + H+ [cytosol] + phosphate [cytosol]
   Genes: 0000000.0.peg.302 [g126] and 0000000.0.peg.303 [g127] and 0000000.0.peg.304 [g128]

18. hydrogen transport (H2td)
   Hydrogen [cytosol] <-> Hydrogen [extracellular]

19. Heme transport via ABC system (HEMEti), EC 3.6.3.41
   ATP [cytosol] + H2O [cytosol] + Protoheme [extracellular] -> ADP [cytosol] + H+ [cytosol] + Protoheme [cytosol] + phosphate [cytosol]

20. inosine transport in via proton symport, reversible (INSt2)
   H+ [extracellular] + Inosine [extracellular] <-> H+ [cytosol] + Inosine [cytosol]
   Genes: 0000000.0.peg.122 [g55]

21. L-leucine reversible transport via proton symport (LEUt2r)
   H+ [extracellular] + L-leucine [extracellular] <-> H+ [cytosol] + L-leucine [cytosol]

22. L-lysine transport out via proton antiport reversible (LYSt3r)
   H+ [extracellular] + L-lysinium(1+) [cytosol] <-> H+ [cytosol] + L-lysinium(1+) [extracellular]
   Genes: 0000000.0.peg.2950 [g475]

23. mannotriose transport via ABC transporter (MANTRabc)
   ATP [cytosol] + H2O [cytosol] + mannotriose (beta-1,4) [extracellular] -> ADP [cytosol] + H+ [cytosol] + mannotriose (beta-1,4) [cytosol] + phosphate [cytosol]

24. L-methionine S-oxide transport via ABC system (METSOX1abc)
   ATP [cytosol] + H2O [cytosol] + L-Methionine Sulfoxide [extracellular] -> ADP [cytosol] + H+ [cytosol] + L-Methionine Sulfoxide [cytosol] + phosphate [cytosol]

25. manganese transport in via proton symport (MNt2)
   H+ [extracellular] + Mn2+ [extracellular] -> H+ [cytosol] + Mn2+ [cytosol]
   Genes: 0000000.0.peg.766 [g519]

26. phosphate transport via ABC system (PIabc), EC 3.6.3.27
   ATP [cytosol] + H2O [cytosol] + phosphate [extracellular] -> ADP [cytosol] + H+ [cytosol] + 2 phosphate [cytosol]
   Genes: 0000000.0.peg.4845 [g612] and 0000000.0.peg.4846 [g613] and 0000000.0.peg.4847 [g614] and 0000000.0.peg.4848 [g615]

27. Putrescine-ABC transport (PTRCabc), EC 3.6.3.31
   ATP [cytosol] + H2O [cytosol] + Putrescine [extracellular] -> ADP [cytosol] + H+ [cytosol] + phosphate [cytosol] + Putrescine [cytosol]
   Genes: 0000000.0.peg.4212 [g650] and 0000000.0.peg.4213 [g651] and 0000000.0.peg.4214 [g652] and 0000000.0.peg.4215 [g653]

28. L-serine reversible transport via proton symport (SERt2r)
   H+ [extracellular] + L-serine [extracellular] <-> H+ [cytosol] + L-serine [cytosol]

29. sulfate transport in via proton symport (SO4t2)
   H+ [extracellular] + sulfate [extracellular] <-> H+ [cytosol] + sulfate [cytosol]
   Genes: 0000000.0.peg.2633 [g682] or 0000000.0.peg.4693 [g683]

30. spermidine transport via ABC system (SPMDabc), EC 3.6.3.31
   ATP [cytosol] + H2O [cytosol] + Spermidine [extracellular] -> ADP [cytosol] + H+ [cytosol] + phosphate [cytosol] + Spermidine [cytosol]
   Genes: 0000000.0.peg.4212 [g650] and 0000000.0.peg.4213 [g651] and 0000000.0.peg.4214 [g652] and 0000000.0.peg.4215 [g653]

31. L-threonine reversible transport via proton symport (THRt2r)
   H+ [extracellular] + L-threonine [extracellular] <-> H+ [cytosol] + L-threonine [cytosol]

32. uracil transport in via proton symport (URAt2)
   H+ [extracellular] + uracil [extracellular] -> H+ [cytosol] + uracil [cytosol]
   Genes: 0000000.0.peg.638 [g755]

33. L-valine reversible transport via proton symport (VALt2r)
   H+ [extracellular] + L-valine [extracellular] <-> H+ [cytosol] + L-valine [cytosol]

34. xanthine transport in via proton symport (XANt2)
   H+ [extracellular] + Xanthine [extracellular] -> H+ [cytosol] + Xanthine [cytosol]
   Genes: 0000000.0.peg.2938 [g759]

35. Copper transport via ABC system (Cuabc), EC 3.6.3.4
   ATP [cytosol] + Cu2+ [extracellular] + H2O [cytosol] -> ADP [cytosol] + Cu2+ [cytosol] + H+ [cytosol] + phosphate [cytosol]
   Genes: 0000000.0.peg.1970 [g182] or 0000000.0.peg.4373 [g183]

36. Copper export via ATPase (Cut1), EC 3.6.3, 3.6.3.4
   ATP [cytosol] + Cu2+ [cytosol] + H2O [cytosol] -> ADP [cytosol] + Cu2+ [extracellular] + H+ [cytosol] + phosphate [cytosol]
   Genes: 0000000.0.peg.1970 [g182] or 0000000.0.peg.4373 [g183]

37. magnesium transport via ABC system (MG2abc), EC 3.6.3.2
   ATP [cytosol] + H2O [cytosol] + magnesium [extracellular] -> ADP [cytosol] + H+ [cytosol] + magnesium [cytosol] + phosphate [cytosol]

38. magnesium transport in/out via permease (no H+) (MGt5)
   magnesium [cytosol] <-> magnesium [extracellular]
   Genes: 0000000.0.peg.210 [g508] and 0000000.0.peg.3490 [g197]

39. Zinc transport out via antiport (ZN2t4)
   H+ [extracellular] + potassium [extracellular] + Zinc [cytosol] <-> H+ [cytosol] + potassium [cytosol] + Zinc [extracellular]
   Genes: 0000000.0.peg.4179 [g184]

40. zinc transport via ABC system (ZNabc), EC 3.6.3.5
   ATP [cytosol] + H2O [cytosol] + Zinc [extracellular] -> ADP [cytosol] + H+ [cytosol] + phosphate [cytosol] + Zinc [cytosol]
   Genes: 0000000.0.peg.3341 [g770] and 0000000.0.peg.4487 [g771] and 0000000.0.peg.4488 [g772]

Genes: 0000000.0.peg.55, 0000000.0.peg.56, 0000000.0.peg.2060, 0000000.0.peg.302, 0000000.0.peg.303, 0000000.0.peg.304, 0000000.0.peg.1970, 0000000.0.peg.4373, 0000000.0.peg.3490, 0000000.0.peg.2945, 0000000.0.peg.2946, 0000000.0.peg.3812, 0000000.0.peg.3813, 0000000.0.peg.2127, 0000000.0.peg.2366, 0000000.0.peg.2384, 0000000.0.peg.2381, 0000000.0.peg.2382, 0000000.0.peg.122, 0000000.0.peg.2950, 0000000.0.peg.210, 0000000.0.peg.766, 0000000.0.peg.4845, 0000000.0.peg.4846, 0000000.0.peg.4847, 0000000.0.peg.4848, 0000000.0.peg.4212, 0000000.0.peg.4213, 0000000.0.peg.4214, 0000000.0.peg.4215, 0000000.0.peg.2633, 0000000.0.peg.4693, 0000000.0.peg.638, 0000000.0.peg.2938, 0000000.0.peg.4179, 0000000.0.peg.3341, 0000000.0.peg.4487, 0000000.0.peg.4488